Transport reactions in Homo sapiens (part 10 of 22)
Subsystem of blankName (saracardoso/Metabolic_Models), a genome-scale metabolic model of Homo sapiens. It holds 4034 reactions and 586 genes.

- GSH [cytosol] -> GSH [extracellular]. Utilized Transport (EC 1.8.1.9), no gene assigned. PMID 15845416. MetaNetX MNXR100449. Closed in the default model.
- cholate [extracellular] + 2 Na+ [extracellular] -> cholate [cytosol] + 2 Na+ [cytosol]. MAR08660, encoded by SLC10A1 or SLC10A2. MetaNetX MNXR96696. Closed in the default model.
- cholate [mitochondria] -> cholate [cytosol]. MAR01666 (EC 6.2.1.7), encoded by SLC27A5 or SLC27A2. PMID 12543708. MetaNetX MNXR125298.
- 5beta-cholestane-3alpha,7alpha-diol [cytosol] -> 5beta-cholestane-3alpha,7alpha-diol [mitochondria]. MAR01679, no gene assigned. PMID 12543708. MetaNetX MNXR105426, MNXR125301. Closed in the default model.
- 3alpha,7alpha-dihydroxy-5beta-cholestanate [cytosol] -> 3alpha,7alpha-dihydroxy-5beta-cholestanate [mitochondria]. MAR01694 (EC 2.3.1.176, 2.3.1.16), encoded by ACAA1 or HADHB or MYO5B or ACAA2. PMID 12543708. MetaNetX MNXR125300. Closed in the default model.
- 3alpha,7alpha-dihydroxy-5beta-cholestanate [mitochondria] -> 3alpha,7alpha-dihydroxy-5beta-cholestanate [peroxisome]. Lipid, Flip-Flop Intracellular Transport (EC 4.1.1.34), no gene assigned. PMID 12840657. MetaNetX MNXR97377. Closed in the default model.
- 3alpha,7alpha-dihydroxy-5beta-cholestanate [cytosol] -> 3alpha,7alpha-dihydroxy-5beta-cholestanate [endoplasmic reticulum]. MAR01695, no gene assigned. PMID 12543708. MetaNetX MNXR97377. Closed in the default model.
- 3alpha,7alpha-dihydroxy-5beta-cholestanate [cytosol] + ATP [cytosol] + H2O [cytosol] -> 3alpha,7alpha-dihydroxy-5beta-cholestanate [peroxisome] + ADP [cytosol] + H+ [cytosol] + Pi [cytosol]. MAR01696, encoded by ABCD3. PMID 17173541. MetaNetX MNXR106327.
- 25(R)DHCA-CoA [cytosol] <-> 25(R)DHCA-CoA [peroxisome]. MAR01701, no gene assigned. PMID 12543708. MetaNetX MNXR105428, MNXR125299.
- 25(R)DHCA-CoA [endoplasmic reticulum] + 2 ATP [endoplasmic reticulum] + 2 H2O [endoplasmic reticulum] -> 25(R)DHCA-CoA [peroxisome] + 2 ADP [endoplasmic reticulum] + 2 H+ [endoplasmic reticulum] + 2 Pi [endoplasmic reticulum]. MAR01702, no gene assigned. PMID 12543708, 17034878. MetaNetX MNXR105423. Closed in the default model.
- chenodeoxycholoyl-CoA [cytosol] <-> chenodeoxycholoyl-CoA [peroxisome]. MAR01717, no gene assigned. PMID 10884298, 6469982. MetaNetX MNXR105425.
- chenodeoxycholoyl-CoA [cytosol] -> chenodeoxycholoyl-CoA [endoplasmic reticulum]. MAR01725, no gene assigned. PMID 10884298, 6469982. MetaNetX MNXR105425. Closed in the default model.
- 5beta-cholestan-3alpha,7alpha,12alpha,24(S)-tetrol [cytosol] -> 5beta-cholestan-3alpha,7alpha,12alpha,24(S)-tetrol [mitochondria]. MAR01744, no gene assigned. PMID 12543708. MetaNetX MNXR125307. Closed in the default model.
- 5beta-cholestan-3alpha,7alpha,24(S)-triol [cytosol] -> 5beta-cholestan-3alpha,7alpha,24(S)-triol [mitochondria]. MAR01745, no gene assigned. PMID 12543708. MetaNetX MNXR125302. Closed in the default model.
- tetraHCA [mitochondria] -> tetraHCA [cytosol]. MAR01752, no gene assigned. PMID 12543708. MetaNetX MNXR125303. Closed in the default model.
- 3,7,24THCA [mitochondria] -> 3,7,24THCA [cytosol]. MAR01753, no gene assigned. PMID 12543708. MetaNetX MNXR125308. Closed in the default model.
- 25(R)TetraHCA-CoA [cytosol] -> 25(R)TetraHCA-CoA [peroxisome]. MAR01758, no gene assigned. PMID 12543708. MetaNetX MNXR125305. Closed in the default model.
- 3,7,24THCA-CoA [cytosol] -> 3,7,24THCA-CoA [peroxisome]. MAR01759, no gene assigned. PMID 12543708. MetaNetX MNXR125304. Closed in the default model.
- 27-hydroxycholesterol [cytosol] -> 27-hydroxycholesterol [mitochondria]. MAR01764, no gene assigned. Closed in the default model.
- 5beta-cholestane-3alpha,7alpha,12alpha,26-tetrol [cytosol] -> 5beta-cholestane-3alpha,7alpha,12alpha,26-tetrol [mitochondria]. MAR01772, no gene assigned. PMID 12543708. MetaNetX MNXR125311. Closed in the default model.
- 5beta-cholestane-3alpha,7alpha,26-triol [cytosol] -> 5beta-cholestane-3alpha,7alpha,26-triol [mitochondria]. MAR01774, no gene assigned. PMID 12543708. MetaNetX MNXR105426, MNXR125310. Closed in the default model.
- chenodiol [cytosol] -> chenodiol [endoplasmic reticulum]. MAR01854, no gene assigned. PMID 15975683. MetaNetX MNXR105415. Closed in the default model.
- 2 ATP [peroxisome] + 2 H2O [peroxisome] + taurocholate [peroxisome] -> 2 ADP [peroxisome] + 2 H+ [peroxisome] + 2 Pi [peroxisome] + taurocholate [extracellular]. MAR01857, no gene assigned. PMID 12663868, 14716480, 15209530, 15297262, 1599411, 17416343, 9068608. MetaNetX MNXR104744. Closed in the default model.
- Na+ [extracellular] + taurocholate [extracellular] -> Na+ [cytosol] + taurocholate [cytosol]. MAR01855, encoded by SLC10A1. PMID 6469982. Closed in the default model.
- taurocholate [extracellular] -> taurocholate [cytosol]. Bile Acid Intracellular Transport (EC 6.2.1.5), no gene assigned. MetaNetX MNXR104745. Closed in the default model.
- ATP [cytosol] + H2O [cytosol] + taurocholate [extracellular] -> ADP [cytosol] + H+ [cytosol] + Pi [cytosol] + taurocholate [cytosol]. Bile Acid Transport by ABCa8, encoded by ABCA8. Rhea 65965, 65964.
- 2 ATP [peroxisome] + 2 H2O [peroxisome] + taurochenodeoxycholate [peroxisome] -> 2 ADP [peroxisome] + 2 H+ [peroxisome] + 2 Pi [peroxisome] + taurochenodeoxycholate [extracellular]. MAR01861, no gene assigned. PMID 15297262, 17416343. MetaNetX MNXR105431. Closed in the default model.
- taurochenodeoxycholate [extracellular] -> taurochenodeoxycholate [cytosol]. Bile Acid Intracellular Transport (EC 4.2.1.17), no gene assigned. MetaNetX MNXR104750. Closed in the default model.
- NADH [mitochondria] + NADP+ [mitochondria] + H+ [inner mitochondria] -> H+ [mitochondria] + NAD+ [mitochondria] + NADPH [mitochondria]. MAR04271 (EC 1.6.1.1, 1.6.1.2), encoded by NNT. PMID 10216162, 12223207. Rhea 47994, 47992; KEGG R00112; MetaNetX MNXR101898, MNXR104804.
- 1-acylglycerol-chylomicron pool [extracellular] -> 1-acylglycerol-chylomicron pool [cytosol]. MAR00004, no gene assigned. Closed in the default model.
- NEFA blood pool in -> 0.0048 (10Z)-heptadecenoic acid + 0.0016 (11Z,14Z)-eicosadienoic acid + 0.0016 (11Z,14Z,17Z)-eicosatrienoic acid + 0.0001 (13Z)-eicosenoic acid + 0.0001 (13Z)-octadecenoic acid + 0.0001 (13Z,16Z)-docosadienoic acid + 0.0001 (4Z,7Z,10Z,13Z,16Z)-DPA + 0.0001 (6Z,9Z)-octadecadienoic acid + 0.0001 (6Z,9Z,12Z,15Z,18Z)-TPA + 0.0001 (6Z,9Z,12Z,15Z,18Z,21Z)-THA + 0.0001 (7Z)-octadecenoic acid + 0.0001 (7Z)-tetradecenoic acid + 0.0001 (9E)-tetradecenoic acid + 0.0001 (9Z,12Z,15Z,18Z)-TTA + 0.0001 (9Z,12Z,15Z,18Z,21Z)-TPA + 0.0001 10,13,16,19-docosatetraenoic acid + 0.0001 10,13,16-docosatriynoic acid + 0.0001 12,15,18,21-tetracosatetraenoic acid + 0.0001 13,16,19-docosatrienoic acid + 0.0001 7-palmitoleic acid + 0.0001 8,11-eicosadienoic acid + 0.0001 9-eicosenoic acid + 0.0001 9-heptadecylenic acid + 0.0017 adrenic acid + 0.0137 arachidonate + 0.0007 behenic acid + 0.0005 cerotic acid + 0.0001 cis-cetoleic acid + 0.0002 cis-erucic acid + 0.0001 cis-gondoic acid + 0.0001 cis-vaccenic acid + 0.0046 DHA + 0.0025 dihomo-gamma-linolenate + 0.0019 DPA + 0.0011 eicosanoate + 0.0001 elaidate + 0.002 EPA + 0.0048 gamma-linolenate + 0.0001 henicosanoic acid + 0.0034 lauric acid + 0.0012 lignocerate + 0.071 linoleate + 0.0005 linolenate + 0.0056 margaric acid + 0.0005 mead acid + 0.0283 myristic acid + 0.0003 nervonic acid + 0.0001 nonadecylic acid + 0.3746 oleate + 0.0001 omega-3-arachidonic acid + 0.2949 palmitate + 0.0686 palmitolate + 0.003 pentadecylic acid + 0.0001 physeteric acid + 0.1031 stearate + 0.0001 stearidonic acid + 0.0002 tricosanoic acid + 0.0001 tridecylic acid + 0.0001 ximenic acid in the extracellular. MAR00015, no gene assigned. Closed in the default model.
- (10Z)-heptadecenoic acid [extracellular] -> (10Z)-heptadecenoic acid [cytosol]. MAR00240, encoded by SLC27A6 or FABP3 or SLC27A1 or CD36 or SLC27A3 or FABP2 or FABP1 or FABP7 or FABP5 or SLC27A4 or FABP6 or FABP4 or FABP12 or FABP9.
- (10Z)-heptadecenoic acid [cytosol] + ATP [cytosol] + H2O [cytosol] -> (10Z)-heptadecenoic acid [extracellular] + ADP [cytosol] + H+ [cytosol] + Pi [cytosol]. MAR00243, encoded by ABCA1.
- (11Z,14Z)-eicosadienoic acid [extracellular] -> (11Z,14Z)-eicosadienoic acid [cytosol]. MAR00428, encoded by SLC27A6 or FABP3 or SLC27A1 or CD36 or SLC27A3 or FABP2 or FABP1 or FABP7 or FABP5 or SLC27A4 or FABP6 or FABP4 or FABP12 or FABP9. Closed in the default model.
- (11Z,14Z)-eicosadienoic acid [cytosol] + ATP [cytosol] + H2O [cytosol] -> (11Z,14Z)-eicosadienoic acid [extracellular] + ADP [cytosol] + H+ [cytosol] + Pi [cytosol]. MAR00431, encoded by ABCA1.
- (11Z,14Z,17Z)-eicosatrienoic acid [extracellular] -> (11Z,14Z,17Z)-eicosatrienoic acid [cytosol]. MAR00380, encoded by SLC27A6 or FABP3 or SLC27A1 or CD36 or SLC27A3 or FABP2 or FABP1 or FABP7 or FABP5 or SLC27A4 or FABP6 or FABP4 or FABP12 or FABP9.
- (11Z,14Z,17Z)-eicosatrienoic acid [cytosol] + ATP [cytosol] + H2O [cytosol] -> (11Z,14Z,17Z)-eicosatrienoic acid [extracellular] + ADP [cytosol] + H+ [cytosol] + Pi [cytosol]. MAR00383, encoded by ABCA1.
- (13Z)-eicosenoic acid [extracellular] -> (13Z)-eicosenoic acid [cytosol]. MAR00288, encoded by SLC27A6 or FABP3 or SLC27A1 or CD36 or SLC27A3 or FABP2 or FABP1 or FABP7 or FABP5 or SLC27A4 or FABP6 or FABP4 or FABP12 or FABP9.
- (13Z)-eicosenoic acid [cytosol] + ATP [cytosol] + H2O [cytosol] -> (13Z)-eicosenoic acid [extracellular] + ADP [cytosol] + H+ [cytosol] + Pi [cytosol]. MAR00291, encoded by ABCA1.
- (13Z)-octadecenoic acid [extracellular] -> (13Z)-octadecenoic acid [cytosol]. MAR00254, encoded by SLC27A6 or FABP3 or SLC27A1 or CD36 or SLC27A3 or FABP2 or FABP1 or FABP7 or FABP5 or SLC27A4 or FABP6 or FABP4 or FABP12 or FABP9. Closed in the default model.
- (13Z)-octadecenoic acid [cytosol] + ATP [cytosol] + H2O [cytosol] -> (13Z)-octadecenoic acid [extracellular] + ADP [cytosol] + H+ [cytosol] + Pi [cytosol]. MAR00257, encoded by ABCA1.
- (13Z,16Z)-docosadienoic acid [extracellular] -> (13Z,16Z)-docosadienoic acid [cytosol]. MAR00432, encoded by SLC27A6 or FABP3 or SLC27A1 or CD36 or SLC27A3 or FABP2 or FABP1 or FABP7 or FABP5 or SLC27A4 or FABP6 or FABP4 or FABP12 or FABP9. Closed in the default model.
- (13Z,16Z)-docosadienoic acid [cytosol] + ATP [cytosol] + H2O [cytosol] -> (13Z,16Z)-docosadienoic acid [extracellular] + ADP [cytosol] + H+ [cytosol] + Pi [cytosol]. MAR00435, encoded by ABCA1.
- (4Z,7Z,10Z,13Z,16Z)-DPA [extracellular] -> (4Z,7Z,10Z,13Z,16Z)-DPA [cytosol]. MAR00424, encoded by SLC27A6 or FABP3 or SLC27A1 or CD36 or SLC27A3 or FABP2 or FABP1 or FABP7 or FABP5 or SLC27A4 or FABP6 or FABP4 or FABP12 or FABP9.
- (4Z,7Z,10Z,13Z,16Z)-DPA [cytosol] + ATP [cytosol] + H2O [cytosol] -> (4Z,7Z,10Z,13Z,16Z)-DPA [extracellular] + ADP [cytosol] + H+ [cytosol] + Pi [cytosol]. MAR00427, encoded by ABCA1.
- (6Z,9Z)-octadecadienoic acid [extracellular] -> (6Z,9Z)-octadecadienoic acid [cytosol]. MAR00274, encoded by SLC27A6 or FABP3 or SLC27A1 or CD36 or SLC27A3 or FABP2 or FABP1 or FABP7 or FABP5 or SLC27A4 or FABP6 or FABP4 or FABP12 or FABP9.
- (6Z,9Z)-octadecadienoic acid [cytosol] + ATP [cytosol] + H2O [cytosol] -> (6Z,9Z)-octadecadienoic acid [extracellular] + ADP [cytosol] + H+ [cytosol] + Pi [cytosol]. MAR00277, encoded by ABCA1.
- (6Z,9Z,12Z,15Z,18Z)-TPA [extracellular] -> (6Z,9Z,12Z,15Z,18Z)-TPA [cytosol]. MAR00420, encoded by SLC27A6 or FABP3 or SLC27A1 or CD36 or SLC27A3 or FABP2 or FABP1 or FABP7 or FABP5 or SLC27A4 or FABP6 or FABP4 or FABP12 or FABP9.
- (6Z,9Z,12Z,15Z,18Z)-TPA [cytosol] + ATP [cytosol] + H2O [cytosol] -> (6Z,9Z,12Z,15Z,18Z)-TPA [extracellular] + ADP [cytosol] + H+ [cytosol] + Pi [cytosol]. MAR00423, encoded by ABCA1.
- (6Z,9Z,12Z,15Z,18Z,21Z)-THA [extracellular] -> (6Z,9Z,12Z,15Z,18Z,21Z)-THA [cytosol]. MAR00372, encoded by SLC27A6 or FABP3 or SLC27A1 or CD36 or SLC27A3 or FABP2 or FABP1 or FABP7 or FABP5 or SLC27A4 or FABP6 or FABP4 or FABP12 or FABP9.
- (6Z,9Z,12Z,15Z,18Z,21Z)-THA [cytosol] + ATP [cytosol] + H2O [cytosol] -> (6Z,9Z,12Z,15Z,18Z,21Z)-THA [extracellular] + ADP [cytosol] + H+ [cytosol] + Pi [cytosol]. MAR00375, encoded by ABCA1.
- (7Z)-octadecenoic acid [extracellular] -> (7Z)-octadecenoic acid [cytosol]. MAR00270, encoded by SLC27A6 or FABP3 or SLC27A1 or CD36 or SLC27A3 or FABP2 or FABP1 or FABP7 or FABP5 or SLC27A4 or FABP6 or FABP4 or FABP12 or FABP9. Closed in the default model.
- (7Z)-octadecenoic acid [cytosol] + ATP [cytosol] + H2O [cytosol] -> (7Z)-octadecenoic acid [extracellular] + ADP [cytosol] + H+ [cytosol] + Pi [cytosol]. MAR00273, encoded by ABCA1.
- (7Z)-tetradecenoic acid [extracellular] -> (7Z)-tetradecenoic acid [cytosol]. MAR00203, encoded by SLC27A6 or FABP3 or SLC27A1 or CD36 or SLC27A3 or FABP2 or FABP1 or FABP7 or FABP5 or SLC27A4 or FABP6 or FABP4 or FABP12 or FABP9.
- (7Z)-tetradecenoic acid [cytosol] + ATP [cytosol] + H2O [cytosol] -> (7Z)-tetradecenoic acid [extracellular] + ADP [cytosol] + H+ [cytosol] + Pi [cytosol]. MAR00207, encoded by ABCA1.
- (9E)-tetradecenoic acid [extracellular] -> (9E)-tetradecenoic acid [cytosol]. MAR00199, encoded by SLC27A6 or FABP3 or SLC27A1 or CD36 or SLC27A3 or FABP2 or FABP1 or FABP7 or FABP5 or SLC27A4 or FABP6 or FABP4 or FABP12 or FABP9. Closed in the default model.
- (9E)-tetradecenoic acid [cytosol] + ATP [cytosol] + H2O [cytosol] -> (9E)-tetradecenoic acid [extracellular] + ADP [cytosol] + H+ [cytosol] + Pi [cytosol]. MAR00202, encoded by ABCA1.
- (9Z,12Z,15Z,18Z)-TTA [extracellular] -> (9Z,12Z,15Z,18Z)-TTA [cytosol]. MAR00416, encoded by SLC27A6 or FABP3 or SLC27A1 or CD36 or SLC27A3 or FABP2 or FABP1 or FABP7 or FABP5 or SLC27A4 or FABP6 or FABP4 or FABP12 or FABP9.
- (9Z,12Z,15Z,18Z)-TTA [cytosol] + ATP [cytosol] + H2O [cytosol] -> (9Z,12Z,15Z,18Z)-TTA [extracellular] + ADP [cytosol] + H+ [cytosol] + Pi [cytosol]. MAR00419, encoded by ABCA1.
- (9Z,12Z,15Z,18Z,21Z)-TPA [extracellular] -> (9Z,12Z,15Z,18Z,21Z)-TPA [cytosol]. MAR00368, encoded by SLC27A6 or FABP3 or SLC27A1 or CD36 or SLC27A3 or FABP2 or FABP1 or FABP7 or FABP5 or SLC27A4 or FABP6 or FABP4 or FABP12 or FABP9.
- (9Z,12Z,15Z,18Z,21Z)-TPA [cytosol] + ATP [cytosol] + H2O [cytosol] -> (9Z,12Z,15Z,18Z,21Z)-TPA [extracellular] + ADP [cytosol] + H+ [cytosol] + Pi [cytosol]. MAR00371, encoded by ABCA1.
- 10,13,16,19-docosatetraenoic acid [extracellular] -> 10,13,16,19-docosatetraenoic acid [cytosol]. MAR00388, encoded by SLC27A6 or FABP3 or SLC27A1 or CD36 or SLC27A3 or FABP2 or FABP1 or FABP7 or FABP5 or SLC27A4 or FABP6 or FABP4 or FABP12 or FABP9.
- 10,13,16,19-docosatetraenoic acid [cytosol] + ATP [cytosol] + H2O [cytosol] -> 10,13,16,19-docosatetraenoic acid [extracellular] + ADP [cytosol] + H+ [cytosol] + Pi [cytosol]. MAR00391, encoded by ABCA1.
- 10,13,16-docosatriynoic acid [extracellular] -> 10,13,16-docosatriynoic acid [cytosol]. MAR00436, encoded by SLC27A6 or FABP3 or SLC27A1 or CD36 or SLC27A3 or FABP2 or FABP1 or FABP7 or FABP5 or SLC27A4 or FABP6 or FABP4 or FABP12 or FABP9. Closed in the default model.
- 10,13,16-docosatriynoic acid [cytosol] + ATP [cytosol] + H2O [cytosol] -> 10,13,16-docosatriynoic acid [extracellular] + ADP [cytosol] + H+ [cytosol] + Pi [cytosol]. MAR00439, encoded by ABCA1.
- 12,15,18,21-tetracosatetraenoic acid [extracellular] -> 12,15,18,21-tetracosatetraenoic acid [cytosol]. MAR00392, encoded by SLC27A6 or FABP3 or SLC27A1 or CD36 or SLC27A3 or FABP2 or FABP1 or FABP7 or FABP5 or SLC27A4 or FABP6 or FABP4 or FABP12 or FABP9. Closed in the default model.
- 12,15,18,21-tetracosatetraenoic acid [cytosol] + ATP [cytosol] + H2O [cytosol] -> 12,15,18,21-tetracosatetraenoic acid [extracellular] + ADP [cytosol] + H+ [cytosol] + Pi [cytosol]. MAR00395, encoded by ABCA1.
- 13,16,19-docosatrienoic acid [extracellular] -> 13,16,19-docosatrienoic acid [cytosol]. MAR00384, encoded by SLC27A6 or FABP3 or SLC27A1 or CD36 or SLC27A3 or FABP2 or FABP1 or FABP7 or FABP5 or SLC27A4 or FABP6 or FABP4 or FABP12 or FABP9. Closed in the default model.
- 13,16,19-docosatrienoic acid [cytosol] + ATP [cytosol] + H2O [cytosol] -> 13,16,19-docosatrienoic acid [extracellular] + ADP [cytosol] + H+ [cytosol] + Pi [cytosol]. MAR00387, encoded by ABCA1.
- 7-palmitoleic acid [extracellular] -> 7-palmitoleic acid [cytosol]. MAR00232, encoded by SLC27A6 or FABP3 or SLC27A1 or CD36 or SLC27A3 or FABP2 or FABP1 or FABP7 or FABP5 or SLC27A4 or FABP6 or FABP4 or FABP12 or FABP9. Closed in the default model.
- 7-palmitoleic acid [cytosol] + ATP [cytosol] + H2O [cytosol] -> 7-palmitoleic acid [extracellular] + ADP [cytosol] + H+ [cytosol] + Pi [cytosol]. MAR00235, encoded by ABCA1.
- 8,11-eicosadienoic acid [extracellular] -> 8,11-eicosadienoic acid [cytosol]. MAR00300, encoded by SLC27A6 or FABP3 or SLC27A1 or CD36 or SLC27A3 or FABP2 or FABP1 or FABP7 or FABP5 or SLC27A4 or FABP6 or FABP4 or FABP12 or FABP9. Closed in the default model.
- 8,11-eicosadienoic acid [cytosol] + ATP [cytosol] + H2O [cytosol] -> 8,11-eicosadienoic acid [extracellular] + ADP [cytosol] + H+ [cytosol] + Pi [cytosol]. MAR00303, encoded by ABCA1.
- 9-eicosenoic acid [extracellular] -> 9-eicosenoic acid [cytosol]. MAR00296, encoded by SLC27A6 or FABP3 or SLC27A1 or CD36 or SLC27A3 or FABP2 or FABP1 or FABP7 or FABP5 or SLC27A4 or FABP6 or FABP4 or FABP12 or FABP9.
- 9-eicosenoic acid [cytosol] + ATP [cytosol] + H2O [cytosol] -> 9-eicosenoic acid [extracellular] + ADP [cytosol] + H+ [cytosol] + Pi [cytosol]. MAR00299, encoded by ABCA1.
- 9-heptadecylenic acid [extracellular] -> 9-heptadecylenic acid [cytosol]. MAR00244, encoded by SLC27A6 or FABP3 or SLC27A1 or CD36 or SLC27A3 or FABP2 or FABP1 or FABP7 or FABP5 or SLC27A4 or FABP6 or FABP4 or FABP12 or FABP9.
- 9-heptadecylenic acid [cytosol] + ATP [cytosol] + H2O [cytosol] -> 9-heptadecylenic acid [extracellular] + ADP [cytosol] + H+ [cytosol] + Pi [cytosol]. MAR00247, encoded by ABCA1.
- adrenic acid [extracellular] -> adrenic acid [cytosol]. MAR00412, encoded by SLC27A6 or FABP3 or SLC27A1 or CD36 or SLC27A3 or FABP2 or FABP1 or FABP7 or FABP5 or SLC27A4 or FABP6 or FABP4 or FABP12 or FABP9.
- adrenic acid [cytosol] + ATP [cytosol] + H2O [cytosol] -> ADP [cytosol] + adrenic acid [extracellular] + H+ [cytosol] + Pi [cytosol]. MAR00415, encoded by ABCA1.
- adrenic acid [extracellular] + Na+ [extracellular] -> adrenic acid [cytosol] + Na+ [cytosol]. MAR08944 (EC 6.2.1.-), encoded by SLC27A6 or SLC27A1 or SLC27A3 or SLC27A4. MetaNetX MNXR99457. Closed in the default model.
- behenic acid [extracellular] -> behenic acid [cytosol]. MAR00312, encoded by SLC27A6 or FABP3 or SLC27A1 or CD36 or SLC27A3 or FABP2 or FABP1 or FABP7 or FABP5 or SLC27A4 or FABP6 or FABP4 or FABP12 or FABP9.
- ATP [cytosol] + behenic acid [cytosol] + H2O [cytosol] -> ADP [cytosol] + behenic acid [extracellular] + H+ [cytosol] + Pi [cytosol]. MAR00317, encoded by ABCA1.
- cerotic acid [extracellular] -> cerotic acid [cytosol]. MAR00340, encoded by SLC27A6 or FABP3 or SLC27A1 or CD36 or SLC27A3 or FABP2 or FABP1 or FABP7 or FABP5 or SLC27A4 or FABP6 or FABP4 or FABP12 or FABP9.
- ATP [cytosol] + cerotic acid [cytosol] + H2O [cytosol] -> ADP [cytosol] + cerotic acid [extracellular] + H+ [cytosol] + Pi [cytosol]. MAR00343, encoded by ABCA1.
- cis-cetoleic acid [extracellular] -> cis-cetoleic acid [cytosol]. MAR00322, encoded by SLC27A6 or FABP3 or SLC27A1 or CD36 or SLC27A3 or FABP2 or FABP1 or FABP7 or FABP5 or SLC27A4 or FABP6 or FABP4 or FABP12 or FABP9. Closed in the default model.
- ATP [cytosol] + cis-cetoleic acid [cytosol] + H2O [cytosol] -> ADP [cytosol] + cis-cetoleic acid [extracellular] + H+ [cytosol] + Pi [cytosol]. MAR00325, encoded by ABCA1.
- cis-erucic acid [extracellular] -> cis-erucic acid [cytosol]. MAR00318, encoded by SLC27A6 or FABP3 or SLC27A1 or CD36 or SLC27A3 or FABP2 or FABP1 or FABP7 or FABP5 or SLC27A4 or FABP6 or FABP4 or FABP12 or FABP9.
- ATP [cytosol] + cis-erucic acid [cytosol] + H2O [cytosol] -> ADP [cytosol] + cis-erucic acid [extracellular] + H+ [cytosol] + Pi [cytosol]. MAR00321, encoded by ABCA1.
- cis-gondoic acid [extracellular] -> cis-gondoic acid [cytosol]. MAR00292, encoded by SLC27A6 or FABP3 or SLC27A1 or CD36 or SLC27A3 or FABP2 or FABP1 or FABP7 or FABP5 or SLC27A4 or FABP6 or FABP4 or FABP12 or FABP9.
- ATP [cytosol] + cis-gondoic acid [cytosol] + H2O [cytosol] -> ADP [cytosol] + cis-gondoic acid [extracellular] + H+ [cytosol] + Pi [cytosol]. MAR00295, encoded by ABCA1.
- ATP [cytosol] + cis-gondoic acid [extracellular] + H2O [cytosol] -> ADP [cytosol] + cis-gondoic acid [cytosol] + H+ [cytosol] + Pi [cytosol]. Transport of 11-Cis-Eicosenoate, Active, encoded by SLC27A5 or SLC27A6 or SLC27A1 or SLC27A2 or SLC27A3 or SLC27A4. PMID 16868315, 17901542, 16357361, 17495600. Closed in the default model.
- cis-vaccenic acid [extracellular] -> cis-vaccenic acid [cytosol]. MAR00258, encoded by SLC27A6 or FABP3 or SLC27A1 or CD36 or SLC27A3 or FABP2 or FABP1 or FABP7 or FABP5 or SLC27A4 or FABP6 or FABP4 or FABP12 or FABP9. Closed in the default model.
- ATP [cytosol] + cis-vaccenic acid [cytosol] + H2O [cytosol] -> ADP [cytosol] + cis-vaccenic acid [extracellular] + H+ [cytosol] + Pi [cytosol]. MAR00261, encoded by ABCA1.
- DHA [extracellular] -> DHA [cytosol]. MAR00376, encoded by SLC27A6 or FABP3 or SLC27A1 or CD36 or SLC27A3 or FABP2 or FABP1 or FABP7 or FABP5 or SLC27A4 or FABP6 or FABP4 or FABP12 or FABP9. Closed in the default model.
- ATP [cytosol] + DHA [cytosol] + H2O [cytosol] -> ADP [cytosol] + DHA [extracellular] + H+ [cytosol] + Pi [cytosol]. MAR00379, encoded by ABCA1.
- DHA [extracellular] + Na+ [extracellular] -> DHA [cytosol] + Na+ [cytosol]. MAR08945 (EC 6.2.1.-), encoded by SLC27A6 or SLC27A1 or SLC27A3 or SLC27A4. MetaNetX MNXR99458. Closed in the default model.
- DPA [extracellular] -> DPA [cytosol]. MAR00364, encoded by SLC27A6 or FABP3 or SLC27A1 or CD36 or SLC27A3 or FABP2 or FABP1 or FABP7 or FABP5 or SLC27A4 or FABP6 or FABP4 or FABP12 or FABP9. Closed in the default model.
- ATP [cytosol] + DPA [cytosol] + H2O [cytosol] -> ADP [cytosol] + DPA [extracellular] + H+ [cytosol] + Pi [cytosol]. MAR00367, encoded by ABCA1.
- eicosanoate [extracellular] -> eicosanoate [cytosol]. MAR00282, encoded by SLC27A6 or FABP3 or SLC27A1 or CD36 or SLC27A3 or FABP2 or FABP1 or FABP7 or FABP5 or SLC27A4 or FABP6 or FABP4 or FABP12 or FABP9. Closed in the default model.
- ATP [cytosol] + eicosanoate [cytosol] + H2O [cytosol] -> ADP [cytosol] + eicosanoate [extracellular] + H+ [cytosol] + Pi [cytosol]. MAR00287, encoded by ABCA1.
- eicosanoate [extracellular] + Na+ [extracellular] -> eicosanoate [cytosol] + Na+ [cytosol]. MAR08942 (EC 6.2.1.-), encoded by SLC27A6 or SLC27A1 or SLC27A3 or SLC27A4. MetaNetX MNXR99455. Closed in the default model.
- ATP [cytosol] + CoA [cytosol] + eicosanoate [extracellular] -> AMP [cytosol] + eicosanoyl-CoA [cytosol] + PPi [cytosol]. Uptake of Arachidate, no gene assigned. PMID 10518211, 20086080, 12856180, 26635907. Rhea 46209, 46208; MetaNetX MNXR95919.
- eicosanoyl-CoA [cytosol] <-> eicosanoyl-CoA [peroxisome]. Fatty Acid Intracellular Transport, no gene assigned. MetaNetX MNXR95914.
- elaidate [extracellular] -> elaidate [cytosol]. MAR00266, encoded by SLC27A6 or FABP3 or SLC27A1 or CD36 or SLC27A3 or FABP2 or FABP1 or FABP7 or FABP5 or SLC27A4 or FABP6 or FABP4 or FABP12 or FABP9. PMID 12856180, 12883891, 11023036, 1554704, 18021224, 4553030, 793184, 8725559, 8781017, 12739169. MetaNetX MNXR97915. Closed in the default model.
- ATP [cytosol] + elaidate [cytosol] + H2O [cytosol] -> ADP [cytosol] + elaidate [extracellular] + H+ [cytosol] + Pi [cytosol]. MAR00269, encoded by ABCA1. PMID 16858612. MetaNetX MNXR105491.
- EPA [extracellular] -> EPA [cytosol]. MAR00360, encoded by SLC27A6 or FABP3 or SLC27A1 or CD36 or SLC27A3 or FABP2 or FABP1 or FABP7 or FABP5 or SLC27A4 or FABP6 or FABP4 or FABP12 or FABP9.
- ATP [cytosol] + EPA [cytosol] + H2O [cytosol] -> ADP [cytosol] + EPA [extracellular] + H+ [cytosol] + Pi [cytosol]. MAR00363, encoded by ABCA1.
- EPA [cytosol] <-> EPA [peroxisome]. MAR02575, no gene assigned.
- EPA [cytosol] <-> EPA [nucleus]. MAR02564, no gene assigned.
- EPA + H+ + NADPH + O2 -> (18R)-HEPE + H2O + NADP+ in the cytosol. MAR02585 (EC 1.14.99.1), encoded by PTGS2 or PTGS1.
- (18R)-HEPE [cytosol] + ATP [cytosol] + H2O [cytosol] -> ADP [cytosol] + H+ [cytosol] + Pi [cytosol] + (18R)-HEPE [extracellular]. Transport (ATP-Dependent) into Extracellular Space (EC 3.6.3.44), encoded by ABCC1 or ABCC4. PMID 18353444, 23945567.
- EPA [cytosol] <-> EPA [endoplasmic reticulum]. MAR02569, no gene assigned.
- henicosanoic acid [extracellular] -> henicosanoic acid [cytosol]. MAR00308, encoded by SLC27A6 or FABP3 or SLC27A1 or CD36 or SLC27A3 or FABP2 or FABP1 or FABP7 or FABP5 or SLC27A4 or FABP6 or FABP4 or FABP12 or FABP9.
- ATP [cytosol] + H2O [cytosol] + henicosanoic acid [cytosol] -> ADP [cytosol] + H+ [cytosol] + henicosanoic acid [extracellular] + Pi [cytosol]. MAR00311, encoded by ABCA1.
- lauric acid [extracellular] -> lauric acid [cytosol]. MAR00187, encoded by SLC27A6 or FABP3 or SLC27A1 or CD36 or SLC27A3 or FABP2 or FABP1 or FABP7 or FABP5 or SLC27A4 or FABP6 or FABP4 or FABP12 or FABP9. PMID 12856180, 12883891, 11023036, 1554704, 18021224, 4553030, 793184, 8725559, 8781017, 12739169. MetaNetX MNXR97211. Closed in the default model.
- ATP [cytosol] + H2O [cytosol] + lauric acid [cytosol] -> ADP [cytosol] + H+ [cytosol] + lauric acid [extracellular] + Pi [cytosol]. MAR00190, encoded by CA12 or CA2 or CA9 or CA14 or CA6 or CA1 or NAE1 or CA3 or ABCA1 or AP1G1 or CA4 or CA7 or CA5B or CA5A or CA8 or CA13. PMID 16858612. MetaNetX MNXR105499.
- lignocerate [extracellular] -> lignocerate [cytosol]. MAR00330, encoded by SLC27A6 or FABP3 or SLC27A1 or CD36 or SLC27A3 or FABP2 or FABP1 or FABP7 or FABP5 or SLC27A4 or FABP6 or FABP4 or FABP12 or FABP9. PMID 12856180, 12883891, 11023036, 1554704, 18021224, 4553030, 793184, 8725559, 8781017, 12739169. MetaNetX MNXR101065. Closed in the default model.
- ATP [cytosol] + H2O [cytosol] + lignocerate [cytosol] -> ADP [cytosol] + H+ [cytosol] + lignocerate [extracellular] + Pi [cytosol]. MAR00335, encoded by ABCA1. PMID 16858612. MetaNetX MNXR105494.
- lignocerate [extracellular] + Na+ [extracellular] -> lignocerate [cytosol] + Na+ [cytosol]. MAR08946 (EC 6.2.1.-), encoded by SLC27A6 or SLC27A1 or SLC27A3 or SLC27A4. MetaNetX MNXR99459. Closed in the default model.
- ATP [cytosol] + CoA [cytosol] + lignocerate [extracellular] -> AMP [cytosol] + PPi [cytosol] + tetracosanoyl-CoA [cytosol]. Lignocerate Transport by FATP, encoded by SLC27A1 or SLC27A2.
- tetracosanoyl-CoA [cytosol] <-> tetracosanoyl-CoA [peroxisome]. MAR03019, encoded by ABCD1.
- ATP [cytosol] + H2O [cytosol] + tetracosanoyl-CoA [cytosol] -> ADP [cytosol] + H+ [cytosol] + Pi [cytosol] + tetracosanoyl-CoA [peroxisome]. Transport of Lignocericyl Coenzyme A from Cytosol to Peroxisome., encoded by ABCD1 and ABCD2. PMID 17039367, 11248239, 18854420. MetaNetX MNXR101061. Closed in the default model.
- linoleate [extracellular] -> linoleate [cytosol]. MAR00396, encoded by SLC27A6 or FABP3 or SLC27A1 or CD36 or SLC27A3 or FABP2 or FABP1 or FABP7 or FABP5 or SLC27A4 or FABP6 or FABP4 or FABP12 or FABP9. PMID 12883891, 12856180, 11023036, 1554704, 18021224, 4553030, 793184, 8725559, 8781017, 12739169. MetaNetX MNXR101107. Closed in the default model.
- ATP [cytosol] + H2O [cytosol] + linoleate [cytosol] -> ADP [cytosol] + H+ [cytosol] + linoleate [extracellular] + Pi [cytosol]. MAR00399, encoded by ABCA1. PMID 16858612. MetaNetX MNXR105490.
- ATP [cytosol] + CoA [cytosol] + linoleate [extracellular] -> AMP [cytosol] + linoleoyl-CoA [cytosol] + PPi [cytosol]. Uptake of Linoleic Acid, encoded by SLC27A4. PMID 10518211, 20086080, 12856180, 26635907. MetaNetX MNXR101075. Closed in the default model.
- ATP [cytosol] + H2O [cytosol] + linoleoyl-CoA [cytosol] -> ADP [cytosol] + H+ [cytosol] + linoleoyl-CoA [peroxisome] + Pi [cytosol]. MAR03013, encoded by IDH3G or PDZD4 or ABCD1 or SLC6A8 or PNCK or DUSP9 or SSR4 or SRPK3 or BCAP31 or PLXNB3 or L1CAM. PMID 18619829. MetaNetX MNXR106314.
- linoleoyl-CoA [cytosol] -> linoleoyl-CoA [endoplasmic reticulum]. Transport Reaction (EC 2.3.1.15), no gene assigned. PMID 17466261. MetaNetX MNXR105455. Closed in the default model.
- margaric acid [extracellular] -> margaric acid [cytosol]. MAR00236, encoded by SLC27A6 or FABP3 or SLC27A1 or CD36 or SLC27A3 or FABP2 or FABP1 or FABP7 or FABP5 or SLC27A4 or FABP6 or FABP4 or FABP12 or FABP9.
- ATP [cytosol] + H2O [cytosol] + margaric acid [cytosol] -> ADP [cytosol] + H+ [cytosol] + margaric acid [extracellular] + Pi [cytosol]. MAR00239, encoded by ABCA1.
- mead acid [extracellular] -> mead acid [cytosol]. MAR00304, encoded by SLC27A6 or FABP3 or SLC27A1 or CD36 or SLC27A3 or FABP2 or FABP1 or FABP7 or FABP5 or SLC27A4 or FABP6 or FABP4 or FABP12 or FABP9.
- ATP [cytosol] + H2O [cytosol] + mead acid [cytosol] -> ADP [cytosol] + H+ [cytosol] + mead acid [extracellular] + Pi [cytosol]. MAR00307, encoded by ABCA1.
- myristic acid [extracellular] -> myristic acid [cytosol]. MAR00195, encoded by SLC27A6 or FABP3 or SLC27A1 or CD36 or SLC27A3 or FABP2 or FABP1 or FABP7 or FABP5 or SLC27A4 or FABP6 or FABP4 or FABP12 or FABP9. PMID 12856180, 12883891, 11023036, 1554704, 18021224, 4553030, 793184, 8725559, 8781017, 12739169. Closed in the default model.
- ATP [cytosol] + H2O [cytosol] + myristic acid [cytosol] -> ADP [cytosol] + H+ [cytosol] + myristic acid [extracellular] + Pi [cytosol]. MAR00198, encoded by ABCA1. PMID 16858612. MetaNetX MNXR105500.
- ATP [cytosol] + CoA [cytosol] + myristic acid [extracellular] -> AMP [cytosol] + myristoyl-CoA [cytosol] + PPi [cytosol]. Uptake of Hexadecanoate, no gene assigned. PMID 10518211, 20086080, 12856180, 26635907. MetaNetX MNXR104970. Closed in the default model.
- SMCFA-blood-pool -> 0.125 butyrate + 0.125 decanoic acid + 0.125 heptylic acid + 0.125 hexanoic acid + 0.125 nonanoic acid + 0.125 octanoic acid + 0.125 undecylic acid + 0.125 valeric acid in the extracellular. MAR00017, no gene assigned. Closed in the default model.
- decanoic acid [extracellular] <-> decanoic acid [cytosol]. MAR00179, encoded by SLC27A6 or FABP3 or SLC27A1 or CD36 or SLC27A3 or FABP2 or FABP1 or FABP7 or FABP5 or SLC27A4 or FABP6 or FABP4 or FABP12 or FABP9. PMID 12856180, 12883891, 11023036, 1554704, 18021224, 4553030, 793184, 8725559, 8781017, 12739169.
- ATP [cytosol] + decanoic acid [cytosol] + H2O [cytosol] -> ADP [cytosol] + decanoic acid [extracellular] + H+ [cytosol] + Pi [cytosol]. ATP-Binding Cassette (ABC) Tcdb:3.A.1.211.1 (EC 1.3.1.27), encoded by ABCA1. PMID 16858612. MetaNetX MNXR105498.
- heptylic acid [extracellular] -> heptylic acid [cytosol]. MAR00170, encoded by SLC27A6 or FABP3 or SLC27A1 or CD36 or SLC27A3 or FABP2 or FABP1 or FABP7 or FABP5 or SLC27A4 or FABP6 or FABP4 or FABP12 or FABP9. Closed in the default model.
- hexanoic acid [extracellular] <-> hexanoic acid [cytosol]. MAR00167, encoded by SLC27A6 or FABP3 or SLC27A1 or CD36 or SLC27A3 or FABP2 or FABP1 or FABP7 or FABP5 or SLC27A4 or FABP6 or FABP4 or FABP12 or FABP9.
- nonanoic acid [extracellular] <-> nonanoic acid [cytosol]. MAR00176, encoded by SLC27A6 or FABP3 or SLC27A1 or CD36 or SLC27A3 or FABP2 or FABP1 or FABP7 or FABP5 or SLC27A4 or FABP6 or FABP4 or FABP12 or FABP9.
- octanoic acid [extracellular] <-> octanoic acid [cytosol]. MAR00173, encoded by SLC27A6 or FABP3 or SLC27A1 or CD36 or SLC27A3 or FABP2 or FABP1 or FABP7 or FABP5 or SLC27A4 or FABP6 or FABP4 or FABP12 or FABP9.
- undecylic acid [extracellular] -> undecylic acid [cytosol]. MAR00183, encoded by SLC27A6 or FABP3 or SLC27A1 or CD36 or SLC27A3 or FABP2 or FABP1 or FABP7 or FABP5 or SLC27A4 or FABP6 or FABP4 or FABP12 or FABP9. Closed in the default model.
- valeric acid [extracellular] <-> valeric acid [cytosol]. MAR00164, encoded by SLC27A6 or FABP3 or SLC27A1 or CD36 or SLC27A3 or FABP2 or FABP1 or FABP7 or FABP5 or SLC27A4 or FABP6 or FABP4 or FABP12 or FABP9.
- phytanic acid [extracellular] -> phytanic acid [cytosol]. MAR00440, no gene assigned.
- phytanic acid [cytosol] -> phytanic acid [peroxisome]. MAR03478, no gene assigned.
- ATP [cytosol] + bile-PC pool [cytosol] + H2O [cytosol] -> ADP [cytosol] + bile-PC pool [extracellular] + H+ [cytosol] + Pi [cytosol]. MAR00470, encoded by ABCB4. PMID 12663868, 16622704, 17404808. MetaNetX MNXR102419. Closed in the default model.
- glucosylceramide pool [cytosol] <-> glucosylceramide pool [extracellular]. MAR00770, encoded by GLTP.
- ATP [Golgi apparatus] + glucosylceramide pool [extracellular] + H2O [Golgi apparatus] -> ADP [Golgi apparatus] + glucosylceramide pool [Golgi apparatus] + H+ [Golgi apparatus] + Pi [Golgi apparatus]. Endocytosis of Glucosylceramide, no gene assigned. Closed in the default model.
- glucosylceramide pool [cytosol] <-> glucosylceramide pool [Golgi apparatus]. MAR08146, encoded by CERT1. MetaNetX MNXR96646.
- glucosylceramide pool [Golgi apparatus] -> glucosylceramide pool [extracellular]. Vesicle Transport of Glucosylceramide from Golgi to Extracellular, no gene assigned.
- ATP [lysosome] + glucosylceramide pool [extracellular] + H2O [lysosome] -> ADP [lysosome] + glucosylceramide pool [lysosome] + H+ [lysosome] + Pi [lysosome]. Endocytosis of Glucosylceramide, no gene assigned. Closed in the default model.
- glucosylceramide pool [cytosol] <-> glucosylceramide pool [lysosome]. MAR00769, no gene assigned.
- sphingosine-1-phosphate [cytosol] <-> sphingosine-1-phosphate [extracellular]. MAR00782, no gene assigned. MetaNetX MNXR100152.
- D-lactate [extracellular] + H+ [extracellular] -> D-lactate [cytosol] + H+ [cytosol]. MAR03858, encoded by SLC16A8 or SLC16A6 or SLC16A7 or SLC16A3 or SLC16A1 or SLC16A4 or SLC16A5.
- D-lactate [cytosol] + H+ [cytosol] <-> D-lactate [mitochondria] + H+ [mitochondria]. MAR08513, encoded by SLC16A1. MetaNetX MNXR97503.
- O2- [cytosol] -> O2- [extracellular]. MAR03959, no gene assigned. MetaNetX MNXR102089. Closed in the default model.
- ATP + H2O -> ADP + H+ + Pi in the cytosol. MAR03964, no gene assigned. Rhea 13066, 13065; KEGG R00086. Closed in the default model.
- pyridoxal [cytosol] <-> pyridoxal [extracellular]. MAR04062, no gene assigned. PMID 14977409, 4469603. Rhea 28465, 28462; MetaNetX MNXR103370.
- pyridoxal-phosphate [cytosol] <-> pyridoxal-phosphate [extracellular]. MAR04063, no gene assigned. PMID 14977409. MetaNetX MNXR103359.
- xanthurenate [cytosol] <-> xanthurenate [extracellular]. MAR04249, no gene assigned. PMID 18124509, 6027578. MetaNetX MNXR105432.
- methylimidazoleacetic acid [cytosol] <-> methylimidazoleacetic acid [extracellular]. MAR04432, no gene assigned. MetaNetX MNXR94920.
- adenine [cytosol] <-> adenine [extracellular]. MAR04847, encoded by SLC29A2. PMID 12838422, 168203, 3728675, 8438778, 12006583, 14747464, 16595656, 17187757, 17279066, 6778226, 7479738, 7419607, 1260500. MetaNetX MNXR95445.
- hypoxanthine [cytosol] <-> hypoxanthine [extracellular]. MAR04848, encoded by SLC29A2. PMID 12838422, 168203, 3728675, 8438778, 12006583, 14747464, 16595656, 17187757, 17279066, 6778226, 7479738, 7419607, 1260500. MetaNetX MNXR100749.
- NH3 [cytosol] -> NH3 [extracellular]. MAR04873, encoded by RHAG. PMID 3888072. MetaNetX MNXR101951. Closed in the default model.
- uracil [cytosol] <-> uracil [extracellular]. MAR04882, encoded by SLC29A2. PMID 12838422, 168203, 3728675, 8438778, 12006583, 14747464, 16595656, 17187757, 17279066, 6778226, 7479738, 7419607, 1260500. Rhea 27320, 27318; MetaNetX MNXR105147.
- H2O [cytosol] -> H2O [extracellular]. MAR04885, encoded by AQP6 or SLC5A1 or AQP8 or AQP10 or AQP5 or AQP7 or AQP3 or AQP2 or AQP4 or AQP1 or AQP7B. PMID 3888072, 4684694. Rhea 29670, 29667; MetaNetX MNXR98641. Closed in the default model.
- O2 [cytosol] <-> O2 [extracellular]. MAR04896, no gene assigned. MetaNetX MNXR102090.
- 3 Na+ [extracellular] + Pi [extracellular] -> 3 Na+ [cytosol] + Pi [cytosol]. MAR04910, encoded by SLC17A2 or SLC17A3 or SLC17A1 or SLC34A1 or SLC17A4 or SLC34A2. PMID 12750889, 12759754, 12806205, 12811560. MetaNetX MNXR102874. Closed in the default model.
- 3 Na+ [extracellular] + 2 Pi [extracellular] -> 3 Na+ [cytosol] + 2 Pi [cytosol]. MAR04911, encoded by SLC20A1 or SLC20A2. MetaNetX MNXR102875.
- 2 Na+ [extracellular] + Pi [extracellular] -> 2 Na+ [cytosol] + Pi [cytosol]. MAR04912, encoded by SLC20A1 or SLC20A2 or SLC34A3. MetaNetX MNXR102876.
- CO2 [cytosol] <-> CO2 [extracellular]. MAR04919, no gene assigned. PMID 3888072, 911815. MetaNetX MNXR96810.
- 3 Na+ [extracellular] + succinate [extracellular] -> 3 Na+ [cytosol] + succinate [cytosol]. MAR04938, encoded by SLC13A3. PMID 12739168, 12915942. MetaNetX MNXR104625. Closed in the default model.